Organism: Homo sapiens
Category: Metabolic

Description:
A triglyceride (TG, triacylglycerol, TAG, or triacylglyceride) is an ester derived from glycerol and three fatty acids. Triglycerides are the main constituents of body fat in humans and other animals, as well as vegetable fat. They are also present in the blood to enable the bidirectional transference of adipose fat and blood glucose from the liver, and are a major component of human skin oils. (Wikipedia) De novo biosynthesis of triglycerides is also known as the phosphatidic acid pathway, and it is mainly associated with the liver and adipose tissue. All membrane-localized enzymes are coloured dark green in the image. First, dihydroxyacetone phosphate (or glycerone phosphate) from glycolysis is used by the cytosolic enzyme glycerol-3-phosphate dehydrogenase [NAD(+)] to synthesize sn-glycerol 3-phosphate. Second, the mitochondrial outer membrane enzyme glycerol-3-phosphate acyltransferase esterifies an acyl-group to the sn-1 position of sn-glycerol 3-phosphate to form 1-acyl-sn-glycerol 3-phosphate (lysophosphatidic acid or LPA). The next three steps are localized to the endoplasmic reticulum membrane. The enzyme 1-acyl-sn-glycerol-3-phosphate acyltransferase converts LPA into phosphatidic acid (1,2-diacyl-sn-glycerol 3-phosphate) by esterifying an acyl-group to the sn-2 position of the glycerol backbone. Next, magnesium-dependent phosphatidate phosphatase catalyzes the conversion of phosphatidic acid into diacylglycerol. Last, the enzyme diacylglycerol O-acyltransferase synthesizes triacylglycerol from diacylglycerol and a fatty acyl-CoA.

Proteins:
Glycerol-3-phosphate acyltransferase 1, mitochondrial (GPAM, Q9HCL2); Glycerol-3-phosphate dehydrogenase [NAD(+)], cytoplasmic (GPD1, P21695); 1-acyl-sn-glycerol-3-phosphate acyltransferase alpha (AGPAT1, Q99943); Diacylglycerol O-acyltransferase 1 (DGAT1, O75907); Phosphatidate phosphatase LPIN1 (LPIN1, Q14693)

Metabolites:
Anteisopentadecanoyl-CoA; Coenzyme A; DG(22:0/22:0/0:0); Dihydroxyacetone phosphate; Docosanoyl-CoA; Glycerol 3-phosphate; Hydrogen Ion; LPA(22:0/0:0); NAD; NADH; PA(22:0/22:0); Phosphate; TG(22:0/22:0/a-15:0); Water

Steps:
1. NADH + Dihydroxyacetone phosphate + Hydrogen Ion => NAD + Glycerol 3-phosphate; catalyst: Glycerol-3-phosphate dehydrogenase [NAD(+)], cytoplasmic (GPD1)
2. Docosanoyl-CoA + Glycerol 3-phosphate => Coenzyme A + LPA(22:0/0:0); catalyst: Glycerol-3-phosphate acyltransferase 1, mitochondrial (GPAM)
3. Docosanoyl-CoA + LPA(22:0/0:0) => Coenzyme A + PA(22:0/22:0); catalyst: 1-acyl-sn-glycerol-3-phosphate acyltransferase alpha (AGPAT1)
4. PA(22:0/22:0) + Water => DG(22:0/22:0/0:0) + Phosphate; catalyst: Phosphatidate phosphatase LPIN1 (LPIN1)
5. Anteisopentadecanoyl-CoA + DG(22:0/22:0/0:0) => Coenzyme A + TG(22:0/22:0/a-15:0); catalyst: Diacylglycerol O-acyltransferase 1 (DGAT1)

Linked pathways:
Glycolysis via Dihydroxyacetone phosphate

References:
PMID 18238778, PMID 21873652, PMID 16214399, PMID 8944226, PMID 24549054, PMID 7772607, PMID 14702039, PMID 17974005

Pathway: De Novo Triacylglycerol Biosynthesis TG(22:0/22:0/a-15:0) (SMP0036285, PW037187)